Inositol phosphate metabolism - Erythrobacter sp. SDW2
KEGG pathway erys00562
Organism: Erythrobacter sp. SDW2 (Prokaryotes > Bacteria > Alphaproteobacteria > Erythrobacter)
Derived from the reference map by orthology, which does not show that the pathway is active here.
Only part of this genome's gene assignments is listed here.
Class: Metabolism > Carbohydrate metabolism

[Reactions]
* Glycerone phosphate => D-Glyceraldehyde 3-phosphate. D-Glyceraldehyde 3-phosphate <=> Glycerone phosphate (R01015, EC 5.3.1.1). Catalysed by triosephosphate isomerase (TIM): tpiA (LY632_08310).
